EMBL GEMs Acaryochloris marina MBIC11017: Terpenoid backbone biosynthesis
Organism: Acaryochloris marina MBIC11017
3 reactions and 2 genes.
The model file names no subsystems; reactions are grouped by the subsystem or pathway that their identifiers have in BiGG, VMH, KEGG or MetaCyc, so a group may be only a fragment of its pathway.

1. 2C-methyl-D-erythritol 2,4 cyclodiphosphate dehydratase
   2-C-methyl-D-erythritol 2,4-cyclodiphosphate + NADPH => 1-hydroxy-2-methyl-2-(E)-butenyl 4-diphosphate + H2O + NADP+  (cytosol)
   Genes: WP_012160849.1

2. 1-hydroxy-2-methyl-2-(E)-butenyl 4-diphosphate reductase (dmpp), EC 1.17.1.2
   H+ + 1-hydroxy-2-methyl-2-(E)-butenyl 4-diphosphate + NADPH => Dimethylallyl diphosphate + H2O + NADP+  (cytosol)
   Genes: WP_012165194.1

3. 1-hydroxy-2-methyl-2-(E)-butenyl 4-diphosphate reductase (ipdp), EC 1.17.1.2
   H+ + 1-hydroxy-2-methyl-2-(E)-butenyl 4-diphosphate + NADPH => H2O + Isopentenyl diphosphate + NADP+  (cytosol)
   Genes: WP_012165194.1